Triacylglycerol Degradation TG(22:1(13Z)/18:3(9Z,12Z,15Z)/18:3(9Z,12Z,15Z)) (SMP0014131, PW014995)

Organism: Arabidopsis thaliana
Category: Metabolite Pathway / Metabolic

Summary:
In higher plants, the primary seed storage reserve is triacylglycerol rather than carbohydrates. Thus, triacylglycerol degradation is an important pathway from which plants obtain energy for growth. First, triacylglycerol lipase, an enzyme localized to the oil body (storage vacuole) membrane, catalyzes the conversion of a triglyceride into a 1,2-diglyceride. Second, the predicted enzyme diglyceride lipase (coloured orange in the image) is theorized to catalyze the conversion of a 1,2-diglyceride iinto a 2-acylglycerol. Third, a 2-acylglycerol is spontaneously converted into a 1-monoglyceride. Fourth, acylhydrolase catalyzes the conversion of a 1-monoglyceride into glycerol. Fifth, glycerol kinase catalyzes the conversion of glycerol into glycerol 3-phosphate. Sixth, glycerol-3-phosphate dehydrogenase (coloured dark green in the image), localized to the mitochondrial inner membrane, catalyzes the conversion of glycerol 3-phosphate into glycerone phosphate.

Proteins:
glycerol kinase (NHO1, Q9M8L4); acylhydrolase (DSEL, O49523); glycerol 3-phosphate transporter (?, Z0Z000); glycerol-3-phosphate dehydrogenase (SDP6, Q9SS48); diglyceride lipase (?, Z0Z000); triacylglycerol lipase (SDP1, Q9LZA6)

Metabolites:
Adenosine diphosphate; Adenosine triphosphate; Alpha-Linolenic acid; DG(22:1(13Z)/18:3(9Z,12Z,15Z)/0:0); Erucic acid; Glycerol; Glycerol 3-phosphate; Glycerone phosphate; Hydrogen Ion; MG(0:0/18:3(9Z,12Z,15Z)/0:0); MG(18:3(9Z,12Z,15Z)/0:0/0:0); TG(22:1(13Z)/18:3(9Z,12Z,15Z)/18:3(9Z,12Z,15Z)); Water; an electron-transfer quinone; electron-transfer quinol

Reactions:
1. TG(22:1(13Z)/18:3(9Z,12Z,15Z)/18:3(9Z,12Z,15Z)) + Water => Alpha-Linolenic acid + Hydrogen Ion + DG(22:1(13Z)/18:3(9Z,12Z,15Z)/0:0); catalyst: triacylglycerol lipase (SDP1); EC 3.1.1.3
2. Water + DG(22:1(13Z)/18:3(9Z,12Z,15Z)/0:0) => MG(0:0/18:3(9Z,12Z,15Z)/0:0) + Hydrogen Ion + Erucic acid; catalyst: diglyceride lipase (?); EC 3.1.1.34/3.1.1.79
3. MG(0:0/18:3(9Z,12Z,15Z)/0:0) => MG(18:3(9Z,12Z,15Z)/0:0/0:0); spontaneous
4. Water + MG(18:3(9Z,12Z,15Z)/0:0/0:0) => Glycerol + Alpha-Linolenic acid + Hydrogen Ion; catalyst: acylhydrolase (DSEL); EC 3.1.1.23
5. Glycerol + Adenosine triphosphate <=> Adenosine diphosphate + Hydrogen Ion + Glycerol 3-phosphate; catalyst: glycerol kinase (NHO1); EC 2.7.1.30
6. Transport: Glycerol 3-phosphate [Cytosol] => Glycerol 3-phosphate [Mitochondrial Inner Membrane]; transporter: glycerol 3-phosphate transporter (?)
7. Glycerol 3-phosphate + an electron-transfer quinone => Glycerone phosphate + electron-transfer quinol; catalyst: glycerol-3-phosphate dehydrogenase (SDP6); EC 1.1.5.3

Linked pathways:
diacylglycerol and triacylglycerol biosynthesis via TG(22:1(13Z)/18:3(9Z,12Z,15Z)/18:3(9Z,12Z,15Z))

References:
PMID 22303259, PMID 21477884, PMID 14756771, PMID 12586344, PMID 11130712, PMID 27862469, PMID 11130713